A KEGG organism pathway
Organism: Mesorhizobium sp. ANAO-SY3R2 (Prokaryotes > Bacteria > Alphaproteobacteria > Mesorhizobium)
Derived from the reference map by orthology, which does not show that the pathway is active here.

## Interactions and regulation (reference wiring, genes placed by orthology)
  ptsP activates ABSY17_23805 [ptsH] by phosphorylation.
  ABSY17_23805 [ptsH] activates ABSY17_23810 [manXa], the complex of ABSY17_03880 [srlE] + ABSY17_03885 [srlB] + ABSY17_03875 [srlA] and the complex of ABSY17_07825 [gatB] + ABSY17_07815 [gatC] + ABSY17_07820 [gatA] by phosphorylation.
  ABSY17_23810 [manXa] is linked to D-Mannose 6-phosphate (relation type not given).
  The complex of ABSY17_07825 [gatB] + ABSY17_07815 [gatC] + ABSY17_07820 [gatA] is linked to Galactitol 1-phosphate (relation type not given).
  The complex of ABSY17_03880 [srlE] + ABSY17_03885 [srlB] + ABSY17_03875 [srlA] is linked to Sorbitol 6-phosphate (relation type not given).
  D-Mannose is linked to ABSY17_23810 [manXa] (relation type not given).
  Nitrogen is linked to ptsN/ABSY17_04820 [ptsN] (relation type not given).
  D-Sorbitol is linked to the complex of ABSY17_03880 [srlE] + ABSY17_03885 [srlB] + ABSY17_03875 [srlA] (relation type not given).
  Galactitol is linked to the complex of ABSY17_07825 [gatB] + ABSY17_07815 [gatC] + ABSY17_07820 [gatA] (relation type not given).

## Genes
  ptsP (ABSY17_03890): (GenBank) phosphoenolpyruvate--protein phosphotransferase [K08483; EC 2.7.3.9]
  ABSY17_23805: HPr family phosphocarrier protein [K02784]
  ABSY17_23810: PTS sugar transporter subunit IIA [K02793; EC 2.7.1.191]
  ABSY17_03885: PTS glucitol/sorbitol transporter subunit IIA [K02781; EC 2.7.1.198]
  ABSY17_03880: PTS glucitol/sorbitol transporter subunit IIB [K02782; EC 2.7.1.198]
  ABSY17_03875: PTS glucitol/sorbitol transporter subunit IIC [K02783]
  ABSY17_07820: PTS sugar transporter subunit IIA [K02773; EC 2.7.1.200]
  ABSY17_07825: PTS sugar transporter subunit IIB [K02774; EC 2.7.1.200]
  ABSY17_07815: PTS transporter subunit IIC [K02775]
  ptsP (ABSY17_06895): (GenBank) phosphoenolpyruvate--protein phosphotransferase [K08484; EC 2.7.3.9]
  ABSY17_04820: PTS sugar transporter subunit IIA [K02806; EC 2.7.1.-]
  ptsN (ABSY17_21880): (GenBank) PTS IIA-like nitrogen regulatory protein PtsN [K02806; EC 2.7.1.-]

The pathway described above: Phosphotransferase system (PTS) - Mesorhizobium sp. ANAO-SY3R2
KEGG pathway mess02060
Class: Environmental Information Processing > Membrane transport

The phosphoenolpyruvate (PEP)-dependent phosphotransferase system (PTS) is a major mechanism used by bacteria for uptake of carbohydrates, particularly hexoses, hexitols, and disaccharides, where the source of energy is from PEP. The PTS consists of two general components, enzyme I (EI) and histidine phosphocarrier protein (HPr), and of membrane-bound sugar specific permeases (enzymes II). Each enzyme II (EII) complex consists of one or two hydrophobic integral membrane domains (domains C and D) and two hydrophilic domains (domains A and B). EII complexes may exist as distinct proteins or as a single multidomain protein. The PTS catalyzes the uptake of carbohydrates and their conversion into their respective phosphoesters during transport. There are four successive phosphoryl transfers in the PTS. Initial autophosphorylation of EI, using PEP as a substrate, is followed by transfer of the phosphoryl group from EI to HPr. EIIA catalyzes the self-phosphoryl transfer from HPr after which the phosphoryl group is transferred to histidine or cysteine residues of EIIB. The sugar is transported through the membrane-bound EIIC and is phosphorylated by the appropriate sugar-specific EIIB.
